Lactobacillus salivarius strain An63 (Tjmoutinho/Lactobacillus): Cysteine and methionine metabolism
Organism: Ligilactobacillus salivarius
11 reactions and 11 genes.
The model file names no subsystems; reactions are grouped by the subsystem or pathway that their identifiers have in BiGG, VMH, KEGG or MetaCyc, so a group may be only a fragment of its pathway.

1. Methylthioadenosine methylthioribohydrolase, EC 3.2.2.16, 3.2.2.9
   H2O + 5-Methylthioadenosine <=> Adenine + 5-Methylthio-D-ribose  (cytosol)
   Genes: 1624__SBML_DOTLSBML_DOT__peg_._48 and 1624__SBML_DOTLSBML_DOT__peg_._48

2. S-Adenosyl-L-homocysteine homocysteinylribohydrolase, EC 3.2.2.9
   H2O + S-Adenosyl-homocysteine <=> Adenine + S-Ribosylhomocysteine  (cytosol)
   Genes: 1624__SBML_DOTLSBML_DOT__peg_._48 and 1624__SBML_DOTLSBML_DOT__peg_._48

3. O3-acetyl-L-serine:hydrogen-sulfide 2-amino-2-carboxyethyltransferase, EC 2.5.1.47, 2.5.1.65
   H2S + O-Acetyl-L-serine => Acetate + L-Cysteine  (cytosol)
   Genes: 1624__SBML_DOTLSBML_DOT__peg_._460

4. O-acetyl-L-homoserine acetate-lyase (L-homocysteine forming)
   H2S2O3 + O-Acetyl-L-homoserine + trdrd => Acetate + H+ + Sulfite + Homocysteine + trdox  (cytosol)
   Genes: 1624__SBML_DOTLSBML_DOT__peg_._466

5. S-Adenosyl-L-methionine:L-homocysteine S-methyltransferase, EC 2.1.1.10
   S-Adenosyl-L-methionine + Homocysteine => S-Adenosyl-homocysteine + L-Methionine + H+  (cytosol)
   Genes: 1624__SBML_DOTLSBML_DOT__peg_._441

6. ATP:L-methionine S-adenosyltransferase, EC 2.5.1.6
   H2O + ATP + L-Methionine => Phosphate + PPi + S-Adenosyl-L-methionine + H+  (cytosol)
   Genes: 1624__SBML_DOTLSBML_DOT__peg_._483

7. 2-keto-4-methylthiobutyrate transamination, EC 2.6.1.5, 2.6.1.57
   L-Glutamate + 4-methylthio 2-oxobutyrate <=> 2-Oxoglutarate + L-Methionine  (cytosol)
   Genes: 1624__SBML_DOTLSBML_DOT__peg_._1051

8. 3-Mercaptolactate:NAD+ oxidoreductase, EC 1.1.1.27
   NAD + 3-Mercaptolactate <=> NADH + H+ + Mercaptopyruvate  (cytosol)
   Genes: 1624__SBML_DOTLSBML_DOT__peg_._1093 or 1624__SBML_DOTLSBML_DOT__peg_._1361 or 1624__SBML_DOTLSBML_DOT__peg_._182

9. O-acetyl-L-homoserine:hydrogen sulfide S-(3-amino-3-carboxypropyl)transferase, EC 2.5.1.49, 4.2.99.10
   H2S + O-Acetyl-L-homoserine => Acetate + Homocysteine  (cytosol)
   Genes: 1624__SBML_DOTLSBML_DOT__peg_._466

10. Succinyl-CoA:L-homoserine O-succinyltransferase, EC 2.3.1.46
   Succinyl-CoA + L-Homoserine => CoA + O-Succinyl-L-homoserine  (cytosol)
   Genes: 1624__SBML_DOTLSBML_DOT__peg_._459 or 1624__SBML_DOTLSBML_DOT__peg_._467

11. O4-succinyl-L-homoserine:hydrogen sulfide S-(3-amino-3-carboxypropyl)transferase, EC 2.5.1.-, 2.5.1.48
   H2S + O-Succinyl-L-homoserine => Succinate + Homocysteine  (cytosol)
   Genes: 1624__SBML_DOTLSBML_DOT__peg_._466